Ubiquinone and other terpenoid-quinone biosynthesis in Lacticaseibacillus casei
Subsystem of Lactobacillus casei Lc-10 (Tjmoutinho/Lactobacillus), a genome-scale metabolic model of Lacticaseibacillus casei. It holds 7 reactions and 7 genes.
The model file names no subsystems; reactions are grouped by the subsystem or pathway that their identifiers have in BiGG, VMH, KEGG or MetaCyc, so a group may be only a fragment of its pathway.

1. L-Tyrosine:2-oxoglutarate aminotransferase, EC 2.6.1.1, 2.6.1.5, 2.6.1.57
   2-Oxoglutarate + L-Tyrosine <-> L-Glutamate + p-hydroxyphenylpyruvate  (cytosol)
   Genes: (1051655_._5_._peg_._1484 or 1051655_._5_._peg_._305) or (1051655_._5_._peg_._2145 or 1051655_._5_._peg_._2146 or 1051655_._5_._peg_._771) or (1051655_._5_._peg_._1425 or 1051655_._5_._peg_._1435)

2. S-adenosyl-L-methionine:3-(all-trans-octaprenyl)benzene-1,2-diol 2-O-methyltransferase, EC 2.1.1.222
   S-Adenosyl-L-methionine + 2-Octaprenyl-6-hydroxyphenol -> S-Adenosyl-homocysteine + H+ + 2-Octaprenyl-6-methoxyphenol  (cytosol)

3. rxn03397_c, EC 2.1.1.201
   S-Adenosyl-L-methionine + 2-Octaprenyl-6-methoxy-1,4-benzoquinone -> S-Adenosyl-homocysteine + H+ + 2-Octaprenyl-3-methyl-6-methoxy-1,4-benzoquinone  (cytosol)

4. 2-Octaprenyl-3-methyl-6-methoxy-1,4-benzoquinone ,NADPH2:oxygen oxidoreductase, EC 1.14.13.-
   NADPH + O2 + H+ + 2-Octaprenyl-3-methyl-6-methoxy-1,4-benzoquinone -> H2O + NADP + 2-Octaprenyl-3-methyl-5-hydroxy-6-methoxy-1,4-benzoquinone  (cytosol)

5. 3-demethylubiquinone-9 3-o-methyltransferase, EC 2.1.1.64
   S-Adenosyl-L-methionine + 2-Octaprenyl-3-methyl-5-hydroxy-6-methoxy-1,4-benzoquinone -> S-Adenosyl-homocysteine + H+ + Ubiquinone-8  (cytosol)

6. all-trans-octaprenyl-diphosphate:4-hydroxybenzoate 3-octaprenyltransferase, EC 2.5.1.-, 2.5.1.39
   4-Hydroxybenzoate + Farnesylfarnesylgeraniol -> PPi + H+ + 3-Octaprenyl-4-hydroxybenzoate  (cytosol)

7. 3-octaprenyl-4-hydroxybenzoate carboxy-lyase, EC 4.1.1.-
   H+ + 3-Octaprenyl-4-hydroxybenzoate -> CO2 + 2-Octaprenylphenol  (cytosol)

Genes: 1051655_._5_._peg_._1484, 1051655_._5_._peg_._305, 1051655_._5_._peg_._2145, 1051655_._5_._peg_._2146, 1051655_._5_._peg_._771, 1051655_._5_._peg_._1425, 1051655_._5_._peg_._1435